AGORA2 Salmonella enterica subsp enterica serovar Enteritidis str 607308 16: Glycolysis/gluconeogenesis
Organism: Salmonella enterica subsp enterica serovar Enteritidis str 607308 16
35 reactions and 35 genes.

reaction | equation | compartment | EC | gene rule | PMID
6PHBG: 6-phospho-beta-glucosidase | H2O + Salicin 6-phosphate => 2-(Hydroxymethyl)phenol + D-Glucose 6-phosphate | cytosol | 3.2.1.86 | SEEE0816_RS42745 | -
G6PI: alpha-D-Glucose 6-phosphate ketol-isomerase | D-Glucose 6-phosphate <=> beta-D-glucose 6-phosphate | cytosol | 5.3.1.9 | SEEE0816_RS30390 | -
G6PI3: beta-D-Glucose 6-phosphate ketol-isomerase | beta-D-glucose 6-phosphate <=> D-Fructose 6-phosphate | cytosol | 5.3.1.9 | SEEE0816_RS30390 | -
PFK: Phosphofructokinase | ATP + D-Fructose 6-phosphate => ADP + D-Fructose 1,6-bisphosphate + H+ | cytosol | 2.7.1.11 | 887068.3.1652_23.peg or 887068.3.809_22.peg | -
FBA: Fructose-Bisphosphate Aldolase | D-Fructose 1,6-bisphosphate <=> Dihydroxyacetone phosphate + Glyceraldehyde 3-phosphate | cytosol | 4.1.2.13 | 887068.3.2070_4.peg or 887068.3.3948_5.peg | -
TPI: Triose-Phosphate Isomerase | Dihydroxyacetone phosphate <=> Glyceraldehyde 3-phosphate | cytosol | 5.3.1.1 | 887068.3.789_45.peg | -
GAPD: Glyceraldehyde-3-Phosphate Dehydrogenase | Glyceraldehyde 3-phosphate + NAD+ + phosphate <=> 3-Phospho-D-glyceroyl phosphate + H+ + NADH | cytosol | 1.2.1.12, 1.2.1.59 | - | -
ACYP: Acylphosphatase | 3-Phospho-D-glyceroyl phosphate + H2O => 3-Phospho-D-glycerate + H+ + phosphate | cytosol | 3.6.1.7 | SEEE0816_RS45710 | -
PGK: Phosphoglycerate Kinase | 3-Phospho-D-glycerate + ATP <=> 3-Phospho-D-glyceroyl phosphate + ADP | cytosol | 2.7.2.3 | 887068.3.3949_30.peg | -
GAPD_NADP: D-Glyceraldehyde-3-phosphate:NADP+ oxidoreductase(phosphorylating) | Glyceraldehyde 3-phosphate + NADP+ + phosphate <=> 3-Phospho-D-glyceroyl phosphate + H+ + NADPH | cytosol | 1.2.1.13, 1.2.1.59 | 887068.3.2777_12.peg or 887068.3.2928_12.peg | -
PGM: Phosphoglycerate Mutase | D-Glycerate 2-phosphate <=> 3-Phospho-D-glycerate | cytosol | 5.4.2.1, 5.4.2.11, 5.4.2.12 | 887068.3.1042_34.peg or 887068.3.2997_33.peg or 887068.3.3413_33.peg | -
FBP: Fructose-Bisphosphatase | D-Fructose 1,6-bisphosphate + H2O => D-Fructose 6-phosphate + phosphate | cytosol | 3.1.3.11 | 887068.3.3684_8.peg or 887068.3.785_10.peg | -
PGI: Glucose-6-Phosphate Isomerase | D-Glucose 6-phosphate <=> D-Fructose 6-phosphate | cytosol | 5.3.1.9 | 887068.3.1243_27.peg | -
PGMT: Phosphoglucomutase | D-Glucose 1-phosphate <=> D-Glucose 6-phosphate | cytosol | 5.4.2.2, 5.4.2.5, 5.4.2.8 | SEEE0816_RS43525 | -
6PHBG2: Salicin 6 phosphate glucohydrolase | H2O + Salicin 6-phosphate => 2-(Hydroxymethyl)phenol + beta-D-glucose 6-phosphate | cytosol | 3.2.1.86 | SEEE0816_RS42745 | -
AB6PGH: Arbutin 6-phosphate glucohydrolase | Arbutin 6-phosphate + H2O => D-Glucose 6-phosphate + Hydroquinone | cytosol | 3.2.1.86 | SEEE0816_RS42745 | -
AB6PGH2: Arbutin 6-phosphate glucohydrolase | Arbutin 6-phosphate + H2O => beta-D-glucose 6-phosphate + Hydroquinone | cytosol | 3.2.1.86 | SEEE0816_RS42745 | -
ALCD2x: alcohol dehydrogenase (ethanol) | Ethanol + NAD+ <=> Acetaldehyde + H+ + NADH | cytosol | 1.1.1.1, 1.1.1.71 | SEEE0816_RS41820 or SEEE0816_RS41925 or SEEE0816_RS37280 | -
ALDD2x: Aldehyde Dehydrogenase (Acetaldehyde, NAD) | Acetaldehyde + H2O + NAD+ => Acetate + 2 H+ + NADH | cytosol | 1.2.1.3, 1.2.1.5 | SEEE0816_RS43135 | -
ACS: Acetyl Coenzyme A Synthetase | Acetate + ATP + CoA => Acetyl-CoA + AMP + Diphosphate | cytosol | 6.2.1.1 | SEEE0816_RS30635 | -
PDHbr: pyruvate dehydrogenase (dihydrolipoamide) reversible | S-Acetyldihydrolipoamide + CoA <=> Acetyl-CoA + dihydrolipoamide | cytosol | 2.3.1.12 | SEEE0816_RS31605 | -
PDHc: pyruvate dehydrogenase (dihydrolipoamide dehydrogenase) | dihydrolipoamide + NAD+ => H+ + lipoamide + NADH | cytosol | 1.8.1.4 | SEEE0816_RS35225 | -
THMPPC: Thiamin diphosphate carboxylase | Acetaldehyde + Thiamine diphosphate <=> Hydroxy ethyl Thiamin diphosphate | cytosol | - | SEEE0816_RS25415 | -
ALDD8x: aldehyde dehydrogenase D glyceraldehyde NAD | D-Glyceraldehyde + H2O + NAD+ => D-glycerate + 2 H+ + NADH | cytosol | - | SEEE0816_RS43135 | -
BGLA1: 6-phospho-beta-glucosidase | 6-Phospho-beta-D-glucosyl-(1,4)-D-glucose + H2O => D-Glucose 6-phosphate + D-glucose | cytosol | 3.2.1.86 | SEEE0816_RS42745 | -
GALM1r: aldose 1-epimerase (glucose), reversible | beta D-glucose <=> D-glucose | cytosol | 5.1.3.3 | SEEE0816_RS40310 | -
HEX1: Hexokinase (D-Glucose:ATP) | ATP + D-glucose => ADP + D-Glucose 6-phosphate + H+ | cytosol | 2.7.1.1, 2.7.1.2 | SEEE0816_RS25405 | -
ENO: Enolase | D-Glycerate 2-phosphate <=> H2O + Phosphoenolpyruvate | cytosol | 4.2.1.11 | 887068.3.578_3.peg | -
PYK: Pyruvate Kinase | ADP + H+ + Phosphoenolpyruvate => ATP + Pyruvate | cytosol | 2.7.1.40 | 887068.3.1706_36.peg or 887068.3.4392_36.peg | -
LDH_L: L-Lactate Dehydrogenase | L-lactate + NAD+ <=> H+ + NADH + Pyruvate | cytosol | 1.1.1.27 | SEEE0816_RS29495 | -
PPS: phosphoenolpyruvate synthase | ATP + H2O + Pyruvate => AMP + 2 H+ + Phosphoenolpyruvate + phosphate | cytosol | 2.7.9.2 | SEEE0816_RS32360 | -
FRUK: fructose-1-phosphate kinase | ATP + D-Fructose 1-phosphate => ADP + D-Fructose 1,6-bisphosphate + H+ | cytosol | 2.7.1.56 | SEEE0816_RS34510 and unknown gene | -
GLGC: glucose-1-phosphate adenylyltransferase | ATP + D-Glucose 1-phosphate + H+ => ADP alpha-D-glucoside(2-) + Diphosphate | cytosol | 2.7.7.27 | unknown gene and SEEE0816_RS40820 | -
HEXb: ATPD-glucose 6-phosphotransferase | ATP + beta D-glucose => ADP + beta-D-glucose 6-phosphate + H+ | cytosol | 2.7.1.1 | SEEE0816_RS25405 | -
PFK_2: Phosphofructokinase | ATP + D-Tagatose 6-phosphate => ADP + H+ + D-Tagatose 1,6-biphosphate | cytosol | 2.7.1.11 | SEEE0816_RS34510 and unknown gene | -